A KEGG organism pathway
Organism: Methyloligella sp. GL2 (Prokaryotes > Bacteria > Alphaproteobacteria > Methyloligella)
The steps and any description are KEGG's general ones. This genome's genes are matched to them by orthology.

Reaction sequence 1:
Step 1: CO2 + D-Ribulose 1,5-bisphosphate => 3-Phospho-D-glycerate. D-Ribulose 1,5-bisphosphate + CO2 + H2O <=> 2 3-Phospho-D-glycerate (R00024, EC 4.1.1.39). Catalysed by ribulose-bisphosphate carboxylase large chain: HT051_10840; ribulose-bisphosphate carboxylase small chain: HT051_10835.
Step 2: 3-Phospho-D-glycerate <=> 3-Phospho-D-glyceroyl phosphate. ATP + 3-Phospho-D-glycerate <=> ADP + 3-Phospho-D-glyceroyl phosphate (R01512, EC 2.7.2.3). Catalysed by phosphoglycerate kinase: HT051_10850.
Step 3: 3-Phospho-D-glyceroyl phosphate <=> D-Glyceraldehyde 3-phosphate. D-Glyceraldehyde 3-phosphate + Orthophosphate + NAD+ <=> 3-Phospho-D-glyceroyl phosphate + NADH + H+ (R01061, EC 1.2.1.12). Catalysed by glyceraldehyde 3-phosphate dehydrogenase (phosphorylating): gap (HT051_10855).
Step 4: D-Glyceraldehyde 3-phosphate <=> Glycerone phosphate (R01015, EC 5.3.1.1). Catalysed by triosephosphate isomerase (TIM): HT051_08610.
Step 5: D-Glyceraldehyde 3-phosphate + Glycerone phosphate <=> D-Fructose 1,6-bisphosphate. D-Fructose 1,6-bisphosphate <=> Glycerone phosphate + D-Glyceraldehyde 3-phosphate (R01068, EC 4.1.2.13). Catalysed by fructose-bisphosphate aldolase, class II: fba (HT051_10845).
Step 6: D-Fructose 1,6-bisphosphate => D-Fructose 6-phosphate. D-Fructose 1,6-bisphosphate + H2O <=> D-Fructose 6-phosphate + Orthophosphate (R00762, EC 3.1.3.11). Catalysed by fructose-1,6-bisphosphatase II: glpX (HT051_10870); fructose-1,6-bisphosphatase II / sedoheptulose-1,7-bisphosphatase: glpX (HT051_08980).
Step 7: D-Fructose 6-phosphate + D-Glyceraldehyde 3-phosphate <=> D-Erythrose 4-phosphate + D-Xylulose 5-phosphate (R01067, EC 2.2.1.1). Catalysed by transketolase: tkt (HT051_10860).
Step 8: D-Erythrose 4-phosphate + Glycerone phosphate => Sedoheptulose 1,7-bisphosphate. Sedoheptulose 1,7-bisphosphate <=> Glycerone phosphate + D-Erythrose 4-phosphate (R01829, EC 4.1.2.13). Catalysed by fructose-bisphosphate aldolase, class II: fba.
Step 9: From the product of step 7: D-Erythrose 4-phosphate + D-Fructose 6-phosphate <=> Sedoheptulose 7-phosphate + D-Glyceraldehyde 3-phosphate. Sedoheptulose 7-phosphate + D-Glyceraldehyde 3-phosphate <=> D-Erythrose 4-phosphate + D-Fructose 6-phosphate (R08575, EC 2.2.1.2). Catalysed by transaldolase: tal (HT051_12020); transaldolase / glucose-6-phosphate isomerase: HT051_05390.
Step 10: From the product of step 8: Sedoheptulose 1,7-bisphosphate => Sedoheptulose 7-phosphate. Sedoheptulose 1,7-bisphosphate + H2O <=> Sedoheptulose 7-phosphate + Orthophosphate (R01845, EC 3.1.3.11, 3.1.3.37). Catalysed by fructose-1,6-bisphosphatase II / sedoheptulose-1,7-bisphosphatase: glpX.
Step 11: Sedoheptulose 7-phosphate + D-Glyceraldehyde 3-phosphate <=> D-Ribose 5-phosphate + D-Xylulose 5-phosphate (R01641, EC 2.2.1.1). Catalysed by transketolase: tkt.
Step 12: D-Ribose 5-phosphate <=> D-Ribulose 5-phosphate (R01056, EC 5.3.1.6). Catalysed by ribose 5-phosphate isomerase A: rpiA (HT051_06800).
Step 13: From the product of step 11: D-Xylulose 5-phosphate <=> D-Ribulose 5-phosphate. D-Ribulose 5-phosphate <=> D-Xylulose 5-phosphate (R01529, EC 5.1.3.1). Catalysed by ribulose-phosphate 3-epimerase: HT051_10820.
Step 14: D-Ribulose 5-phosphate => D-Ribulose 1,5-bisphosphate. ATP + D-Ribulose 5-phosphate <=> ADP + D-Ribulose 1,5-bisphosphate (R01523, EC 2.7.1.19). Catalysed by phosphoribulokinase: HT051_10865.

Reaction sequence 2:
Step 1: alpha-D-Glucose => alpha-D-Glucose 6-phosphate. ATP + alpha-D-Glucose <=> ADP + alpha-D-Glucose 6-phosphate (R01786, EC 2.7.1.2). Catalysed by glucokinase: glk (HT051_11715).
Step 2: alpha-D-Glucose 6-phosphate <=> D-Fructose 6-phosphate (R13199, EC 5.3.1.9). Catalysed by glucose-6-phosphate isomerase: HT051_13410; transaldolase / glucose-6-phosphate isomerase: HT051_05390.
Step 3: D-Fructose 6-phosphate => D-Fructose 1,6-bisphosphate. ATP + D-Fructose 6-phosphate <=> ADP + D-Fructose 1,6-bisphosphate (R00756, EC 2.7.1.11). Catalysed by ATP-dependent phosphofructokinase / diphosphate-dependent phosphofructokinase: HT051_00305.
Step 4: D-Fructose 1,6-bisphosphate <=> Glycerone phosphate + D-Glyceraldehyde 3-phosphate. Reaction R01068 (fba), as in step 5 of reaction sequence 1.
Step 5: Glycerone phosphate <=> D-Glyceraldehyde 3-phosphate. Reaction R01015 (HT051_08610), as in step 4 of reaction sequence 1.
Step 6: D-Glyceraldehyde 3-phosphate <=> 3-Phospho-D-glyceroyl phosphate. Reaction R01061 (gap), as in step 3 of reaction sequence 1.
Step 7: 3-Phospho-D-glyceroyl phosphate <=> 3-Phospho-D-glycerate. Reaction R01512 (HT051_10850), as in step 2 of reaction sequence 1.
Step 8: 3-Phospho-D-glycerate <=> 2-Phospho-D-glycerate. 2-Phospho-D-glycerate <=> 3-Phospho-D-glycerate (R01518, EC 5.4.2.11). Catalysed by 2,3-bisphosphoglycerate-dependent phosphoglycerate mutase: HT051_01835.
Step 9: 2-Phospho-D-glycerate <=> Phosphoenolpyruvate. 2-Phospho-D-glycerate <=> Phosphoenolpyruvate + H2O (R00658, EC 4.2.1.11). Catalysed by enolase 1/2/3: eno (HT051_08545).
Step 10: Phosphoenolpyruvate => Pyruvate. ATP + Pyruvate <=> ADP + Phosphoenolpyruvate (R00200, EC 2.7.1.40). Catalysed by pyruvate kinase: pyk (HT051_04545).

Reaction sequence 3:
Step 1: Glycine => L-Serine. 5,10-Methylenetetrahydrofolate + Glycine + H2O <=> Tetrahydrofolate + L-Serine (R00945, EC 2.1.2.1). Catalysed by glycine hydroxymethyltransferase: HT051_09170.
Step 2: L-Serine => Hydroxypyruvate. L-Serine + Glyoxylate <=> Hydroxypyruvate + Glycine (R00588, EC 2.6.1.45). Catalysed by alanine-glyoxylate transaminase / serine-glyoxylate transaminase / serine-pyruvate transaminase: HT051_02810.
Step 3: Hydroxypyruvate => D-Glycerate. D-Glycerate + NAD+ <=> Hydroxypyruvate + NADH + H+ (R01388, EC 1.1.1.29). Catalysed by glycerate dehydrogenase: HT051_02815.
Step 4: D-Glycerate => 2-Phospho-D-glycerate. D-Glycerate + ATP <=> 2-Phospho-D-glycerate + ADP (R08572, EC 2.7.1.165). Catalysed by glycerate 2-kinase: HT051_02800.
Step 5: 2-Phospho-D-glycerate <=> Phosphoenolpyruvate. Reaction R00658 (eno), as in step 9 of reaction sequence 2.
Step 6: Phosphoenolpyruvate => Oxaloacetate. Orthophosphate + Oxaloacetate <=> H2O + Phosphoenolpyruvate + CO2 (R00345, EC 4.1.1.31). Catalysed by phosphoenolpyruvate carboxylase: HT051_02840, HT051_06790.
Step 7: Oxaloacetate <=> (S)-Malate. (S)-Malate + NAD+ <=> Oxaloacetate + NADH + H+ (R00342, EC 1.1.1.37). Catalysed by malate dehydrogenase: mdh (HT051_02265).
Step 8: (S)-Malate => L-Malyl-CoA. ATP + (S)-Malate + CoA <=> ADP + Orthophosphate + L-Malyl-CoA (R01256, EC 6.2.1.9). Catalysed by malate-CoA ligase subunit alpha: sucD (HT051_02835); malate-CoA ligase subunit beta: HT051_02830.
Step 9: L-Malyl-CoA <=> Glyoxylate. L-Malyl-CoA <=> Acetyl-CoA + Glyoxylate (R00473, EC 4.1.3.24). Catalysed by malyl-CoA/(S)-citramalyl-CoA lyase: HT051_02845.
Step 10: Glyoxylate => Glycine. Reaction R00588 (HT051_02810), as in step 2 of reaction sequence 3.

Reaction sequence 4:
Step 1: Acetyl-CoA + Oxaloacetate <=> Citrate. Citrate + CoA <=> Acetyl-CoA + H2O + Oxaloacetate (R00351, EC 2.3.3.1). Catalysed by citrate synthase: gltA (HT051_08670).
Step 2: Citrate => Isocitrate. Citrate <=> cis-Aconitate + H2O (R01325, EC 4.2.1.3). Catalysed by aconitate hydratase: acnA (HT051_02535). Then: Isocitrate <=> cis-Aconitate + H2O (R01900, EC 4.2.1.3). Catalysed by aconitate hydratase: acnA. Alternatively: Citrate <=> Isocitrate (R01324, EC 4.2.1.3). Catalysed by aconitate hydratase: acnA.
Step 3: Isocitrate => 2-Oxoglutarate. Isocitrate + NADP+ <=> Oxalosuccinate + NADPH + H+ (R01899, EC 1.1.1.42). Catalysed by isocitrate dehydrogenase: HT051_10630. Then: Oxalosuccinate <=> 2-Oxoglutarate + CO2 (R00268, EC 1.1.1.42). Catalysed by isocitrate dehydrogenase: HT051_10630. Alternatively: Isocitrate + NADP+ <=> 2-Oxoglutarate + CO2 + NADPH + H+ (R00267, EC 1.1.1.42). Catalysed by isocitrate dehydrogenase: HT051_10630.
Step 4: 2-Oxoglutarate + Enzyme N6-(lipoyl)lysine => [Dihydrolipoyllysine-residue succinyltransferase] S-succinyldihydrolipoyllysine. 2-Oxoglutarate + Thiamin diphosphate <=> 3-Carboxy-1-hydroxypropyl-ThPP + CO2 (R00621, EC 1.2.4.2). Catalysed by 2-oxoglutarate dehydrogenase E1 component: HT051_02250. Then: 3-Carboxy-1-hydroxypropyl-ThPP + Enzyme N6-(lipoyl)lysine <=> [Dihydrolipoyllysine-residue succinyltransferase] S-succinyldihydrolipoyllysine + Thiamin diphosphate (R03316, EC 1.2.4.2). Catalysed by 2-oxoglutarate dehydrogenase E1 component: HT051_02250. Alternatively: 2-Oxoglutarate + Enzyme N6-(lipoyl)lysine <=> [Dihydrolipoyllysine-residue succinyltransferase] S-succinyldihydrolipoyllysine + CO2 (R01700, EC 1.2.4.2). Catalysed by 2-oxoglutarate dehydrogenase E1 component: HT051_02250.
Step 5: [Dihydrolipoyllysine-residue succinyltransferase] S-succinyldihydrolipoyllysine => Succinyl-CoA + Enzyme N6-(dihydrolipoyl)lysine. Succinyl-CoA + Enzyme N6-(dihydrolipoyl)lysine <=> CoA + [Dihydrolipoyllysine-residue succinyltransferase] S-succinyldihydrolipoyllysine (R02570, EC 2.3.1.61). Catalysed by 2-oxoglutarate dehydrogenase E2 component (dihydrolipoamide succinyltransferase): odhB (HT051_02245).
Step 6: Enzyme N6-(dihydrolipoyl)lysine => Enzyme N6-(lipoyl)lysine. Enzyme N6-(dihydrolipoyl)lysine + NAD+ <=> Enzyme N6-(lipoyl)lysine + NADH + H+ (R07618, EC 1.8.1.4). Catalysed by dihydrolipoyl dehydrogenase: HT051_02240, lpdA (HT051_05155).
Step 7: Succinyl-CoA <=> Succinate. ATP + Succinate + CoA <=> ADP + Orthophosphate + Succinyl-CoA (R00405, EC 6.2.1.5). Catalysed by succinyl-CoA synthetase alpha subunit: sucD (HT051_02255); succinyl-CoA synthetase beta subunit: sucC (HT051_02260).
Step 8: Succinate <=> Fumarate. Quinone + Succinate <=> Hydroquinone + Fumarate (R02164, EC 1.3.5.1). Catalysed by succinate dehydrogenase flavoprotein subunit: HT051_02310; succinate dehydrogenase iron-sulfur subunit: HT051_02305; succinate dehydrogenase cytochrome b subunit: sdhC (HT051_02320); succinate dehydrogenase membrane anchor subunit: sdhD (HT051_02315).
Step 9: Fumarate <=> (S)-Malate. (S)-Malate <=> Fumarate + H2O (R01082, EC 4.2.1.2). Catalysed by fumarate hydratase, class II: fumC (HT051_11275).
Step 10: (S)-Malate <=> Oxaloacetate. Reaction R00342 (mdh), as in step 7 of reaction sequence 3.

Reaction sequence 5:
Step 1: Propanoyl-CoA => (S)-Methylmalonyl-CoA. ATP + Propanoyl-CoA + HCO3- <=> ADP + Orthophosphate + (S)-Methylmalonyl-CoA (R01859, EC 6.4.1.3). Catalysed by propionyl-CoA carboxylase alpha subunit: HT051_08010; propionyl-CoA carboxylase beta subunit: HT051_07975.
Step 2: (S)-Methylmalonyl-CoA => (R)-Methylmalonyl-CoA. (R)-Methylmalonyl-CoA <=> (S)-Methylmalonyl-CoA (R02765, EC 5.1.99.1). Catalysed by methylmalonyl-CoA/ethylmalonyl-CoA epimerase: mce (HT051_08775).
Step 3: (R)-Methylmalonyl-CoA <=> Succinyl-CoA (R00833, EC 5.4.99.2). Catalysed by methylmalonyl-CoA mutase: scpA (HT051_06215), HT051_06220.

Reaction sequence 6:
Step 1: L-Serine => O-Acetyl-L-serine. L-Serine + Acetyl-CoA <=> O-Acetyl-L-serine + CoA (R00586, EC 2.3.1.30). Catalysed by serine O-acetyltransferase: cysE (HT051_07450).
Step 2: O-Acetyl-L-serine + Hydrogen sulfide => L-Cysteine. O-Acetyl-L-serine + Hydrogen sulfide <=> L-Cysteine + Acetate (R00897, EC 2.5.1.47). Catalysed by cysteine synthase: HT051_08910.

Reaction sequence 7:
Step 1: Acetyl-CoA <=> Acetyl phosphate. Acetyl-CoA + Orthophosphate <=> CoA + Acetyl phosphate (R00230, EC 2.3.1.8). Catalysed by phosphate acetyltransferase: HT051_02935.
Step 2: Acetyl phosphate <=> Acetate. ATP + Acetate <=> ADP + Acetyl phosphate (R00315, EC 2.7.2.1). Catalysed by acetate kinase: HT051_02940.

Reaction sequence 8 (genes listed for only part of it):
Step 1: Acetyl-CoA <=> Acetoacetyl-CoA. 2 Acetyl-CoA <=> CoA + Acetoacetyl-CoA (R00238, EC 2.3.1.9). Catalysed by acetyl-CoA C-acetyltransferase: HT051_02680, HT051_10485.
Step 2: Acetoacetyl-CoA <=> (R)-3-Hydroxybutanoyl-CoA. (R)-3-Hydroxybutanoyl-CoA + NADP+ <=> Acetoacetyl-CoA + NADPH + H+ (R01977, EC 1.1.1.36). Catalysed by acetoacetyl-CoA reductase: phbB (HT051_02685).
Step 3: (R)-3-Hydroxybutanoyl-CoA <=> Crotonoyl-CoA. (R)-3-Hydroxybutanoyl-CoA <=> Crotonoyl-CoA + H2O (R03027, EC 4.2.1.55). Catalysed by 3-hydroxybutyryl-CoA dehydratase: HT051_13455.
Step 4: Crotonoyl-CoA => (2S)-Ethylmalonyl-CoA. (2S)-Ethylmalonyl-CoA + NADP+ <=> Crotonoyl-CoA + CO2 + NADPH + H+ (R09291, EC 1.3.1.85). Catalysed by crotonyl-CoA carboxylase/reductase: ccrA (HT051_03000).
Step 5: (2S)-Ethylmalonyl-CoA <=> (2R)-Ethylmalonyl-CoA (R09979, EC 5.1.99.1). Catalysed by methylmalonyl-CoA/ethylmalonyl-CoA epimerase: mce.
Step 6: (2R)-Ethylmalonyl-CoA <=> (2S)-Methylsuccinyl-CoA (R09292, EC 5.4.99.63). Catalysed by ethylmalonyl-CoA mutase: HT051_02990.
Step 7: (2S)-Methylsuccinyl-CoA => 2-Methylfumaryl-CoA. (2S)-Methylsuccinyl-CoA + Electron-transferring flavoprotein <=> 2-Methylfumaryl-CoA + Reduced electron-transferring flavoprotein (R09293, EC 1.3.8.12). Catalysed by (2S)-methylsuccinyl-CoA dehydrogenase: HT051_03010.
Step 8: 2-Methylfumaryl-CoA <=> L-erythro-3-Methylmalyl-CoA. L-erythro-3-Methylmalyl-CoA <=> 2-Methylfumaryl-CoA + H2O (R05076, EC 4.2.1.148). Catalysed by 2-methylfumaryl-CoA hydratase: HT051_02330.
Step 9: L-erythro-3-Methylmalyl-CoA <=> Propanoyl-CoA + Glyoxylate. Propanoyl-CoA + Glyoxylate <=> L-erythro-3-Methylmalyl-CoA (R00934, EC 4.1.3.24). Catalysed by malyl-CoA/(S)-citramalyl-CoA lyase: HT051_02845.
Step 10: Glyoxylate <=> L-Malyl-CoA. Reaction R00473 (HT051_02845), as in step 9 of reaction sequence 3.
Step 11: L-Malyl-CoA => (S)-Malate. Reaction R10612. No gene is listed for this step.
Step 12: From the product of step 9: Propanoyl-CoA => (S)-Methylmalonyl-CoA. Reaction R01859 (HT051_08010, HT051_07975), as in step 1 of reaction sequence 5.
Step 13: (S)-Methylmalonyl-CoA => (R)-Methylmalonyl-CoA. Reaction R02765 (mce), as in step 2 of reaction sequence 5.
Step 14: (R)-Methylmalonyl-CoA => Succinyl-CoA. Reaction R00833 (scpA, HT051_06220), as in step 3 of reaction sequence 5.

Reaction sequence 9 (genes listed for only part of it):
Step 1: Acetyl-CoA => Malonyl-CoA. ATP + Acetyl-CoA + HCO3- <=> ADP + Orthophosphate + Malonyl-CoA (R00742, EC 6.4.1.2). Catalysed by acetyl-CoA carboxylase, biotin carboxylase subunit: accC (HT051_10390); acetyl-CoA carboxylase carboxyl transferase subunit alpha: HT051_03410; acetyl-CoA carboxylase carboxyl transferase subunit beta: HT051_00460; acetyl-CoA carboxylase biotin carboxyl carrier protein: accB (HT051_10385).
Step 2: Malonyl-CoA => 3-Oxopropanoate. Reaction R00740. No gene is listed for this step.
Step 3: 3-Oxopropanoate => 3-Hydroxypropanoate. Reaction R09289. No gene is listed for this step.
Step 4: 3-Hydroxypropanoate => 3-Hydroxypropionyl-CoA. Reaction R09286. No gene is listed for this step.
Step 5: 3-Hydroxypropionyl-CoA => Propenoyl-CoA. 3-Hydroxypropionyl-CoA <=> Propenoyl-CoA + H2O (R03045, EC 4.2.1.17). Catalysed by 3-hydroxyacyl-CoA dehydrogenase / enoyl-CoA hydratase / 3-hydroxybutyryl-CoA epimerase: HT051_10490.
Step 6: Propenoyl-CoA => Propanoyl-CoA. Reaction R00919. No gene is listed for this step.
Step 7: Propanoyl-CoA => (S)-Methylmalonyl-CoA. Reaction R01859 (HT051_08010, HT051_07975), as in step 1 of reaction sequence 5.
Step 8: (S)-Methylmalonyl-CoA => (R)-Methylmalonyl-CoA. Reaction R02765 (mce), as in step 2 of reaction sequence 5.
Step 9: (R)-Methylmalonyl-CoA => Succinyl-CoA. Reaction R00833 (scpA, HT051_06220), as in step 3 of reaction sequence 5.
Step 10: Succinyl-CoA <=> Succinate. Reaction R00406. No gene is listed for this step.
Step 11: Succinate <=> Fumarate. Reaction R02164 (HT051_02310, HT051_02305, sdhC, sdhD), as in step 8 of reaction sequence 4.
Step 12: Fumarate <=> (S)-Malate. Reaction R01082 (fumC), as in step 9 of reaction sequence 4.
Step 13: (S)-Malate <=> L-Malyl-CoA. Reaction R00406. No gene is listed for this step.
Step 14: L-Malyl-CoA <=> Acetyl-CoA + Glyoxylate. Reaction R00473 (HT051_02845), as in step 9 of reaction sequence 3.
Step 15: From the product of step 6: Propanoyl-CoA <=> L-erythro-3-Methylmalyl-CoA. Reaction R00934 (HT051_02845), as in step 9 of reaction sequence 8.
Step 16: L-erythro-3-Methylmalyl-CoA <=> 2-Methylfumaryl-CoA. Reaction R05076 (HT051_02330), as in step 8 of reaction sequence 8.
Step 17: 2-Methylfumaryl-CoA => 3-Methylfumaryl-CoA. Reaction R09283. No gene is listed for this step.
Step 18: 3-Methylfumaryl-CoA => (3S)-Citramalyl-CoA. Reaction R09282. No gene is listed for this step.
Step 19: (3S)-Citramalyl-CoA <=> Acetyl-CoA + Pyruvate (R00237, EC 4.1.3.25). Catalysed by malyl-CoA/(S)-citramalyl-CoA lyase: HT051_02845.

Reaction sequence 10 (genes listed for only part of it):
Step 1: beta-D-Glucose 6-phosphate => D-Glucono-1,5-lactone 6-phosphate. Reaction R02736 or R10907. No gene is listed for this step.
Step 2: D-Glucono-1,5-lactone 6-phosphate => 6-Phospho-D-gluconate. D-Glucono-1,5-lactone 6-phosphate + H2O <=> 6-Phospho-D-gluconate (R02035, EC 3.1.1.31). Catalysed by 6-phosphogluconolactonase: pgl (HT051_05380).
Step 3: 6-Phospho-D-gluconate => D-Ribulose 5-phosphate. 6-Phospho-D-gluconate + NADP+ <=> D-Ribulose 5-phosphate + CO2 + NADPH + H+ (R01528, EC 1.1.1.44). Catalysed by 6-phosphogluconate dehydrogenase: gnd (HT051_05385). Alternatively: 6-Phospho-D-gluconate + NAD+ <=> D-Ribulose 5-phosphate + CO2 + NADH + H+ (R10221, EC 1.1.1.343). Catalysed by 6-phosphogluconate dehydrogenase: gnd.
Step 4: D-Ribulose 5-phosphate <=> D-Xylulose 5-phosphate. Reaction R01529 (HT051_10820), as in step 13 of reaction sequence 1.
Step 5: From the product of step 3: D-Ribulose 5-phosphate <=> D-Ribose 5-phosphate. Reaction R01056 (rpiA), as in step 12 of reaction sequence 1.
Step 6: D-Ribose 5-phosphate + D-Xylulose 5-phosphate <=> Sedoheptulose 7-phosphate + D-Glyceraldehyde 3-phosphate. Reaction R01641 (tkt), as in step 11 of reaction sequence 1.
Step 7: Sedoheptulose 7-phosphate + D-Glyceraldehyde 3-phosphate <=> D-Erythrose 4-phosphate + D-Fructose 6-phosphate. Reaction R08575 (tal, HT051_05390), as in step 9 of reaction sequence 1.
Step 8: D-Erythrose 4-phosphate + D-Xylulose 5-phosphate <=> D-Fructose 6-phosphate + D-Glyceraldehyde 3-phosphate. Reaction R01067 (tkt), as in step 7 of reaction sequence 1.
Step 9: D-Fructose 6-phosphate <=> alpha-D-Glucose 6-phosphate. Reaction R13199 (HT051_13410, HT051_05390), as in step 2 of reaction sequence 2.
Step 10: alpha-D-Glucose 6-phosphate <=> beta-D-Glucose 6-phosphate (R02739, EC 5.3.1.9). Catalysed by glucose-6-phosphate isomerase: HT051_13410; transaldolase / glucose-6-phosphate isomerase: HT051_05390.

Reaction sequence 11 (genes listed for only part of it):
Step 1: Acetyl-CoA <=> Pyruvate. Reaction R01196 or R10866. No gene is listed for this step.
Step 2: Pyruvate => Phosphoenolpyruvate. ATP + Pyruvate + H2O <=> AMP + Phosphoenolpyruvate + Orthophosphate (R00199, EC 2.7.9.2). Catalysed by pyruvate, water dikinase: ppsA (HT051_12005). Alternatively: ATP + Pyruvate + Orthophosphate <=> AMP + Phosphoenolpyruvate + Diphosphate (R00206, EC 2.7.9.1). Catalysed by pyruvate, orthophosphate dikinase: HT051_12275, HT051_13010.
Step 3: Phosphoenolpyruvate => Oxaloacetate. Reaction R00345 (HT051_02840, HT051_06790), as in step 6 of reaction sequence 3.
Step 4: Oxaloacetate <=> (S)-Malate. Reaction R00342 (mdh), as in step 7 of reaction sequence 3.
Step 5: (S)-Malate <=> Fumarate. Reaction R01082 (fumC), as in step 9 of reaction sequence 4.
Step 6: Fumarate <=> Succinate. Reaction R02164 (HT051_02310, HT051_02305, sdhC, sdhD), as in step 8 of reaction sequence 4.
Step 7: Succinate <=> Succinyl-CoA. Reaction R00405 (sucD, sucC), as in step 7 of reaction sequence 4.
Step 8: Succinyl-CoA <=> 2-Oxoglutarate. Reaction R01197. No gene is listed for this step.
Step 9: 2-Oxoglutarate <=> Isocitrate. Reaction R00267 (HT051_10630), as in step 3 of reaction sequence 4.
Step 10: Isocitrate => cis-Aconitate. Reaction R01900 (acnA), as in step 2 of reaction sequence 4.
Step 11: cis-Aconitate => Citrate. Reaction R01325 (acnA), as in step 2 of reaction sequence 4.
Step 12: Citrate => (3S)-Citryl-CoA. Reaction R01322. No gene is listed for this step.
Step 13: (3S)-Citryl-CoA => Oxaloacetate + Acetyl-CoA. Reaction R00354. No gene is listed for this step.

Reaction sequence 12 (genes listed for only part of it):
Step 1: Glycine + Lipoylprotein => [Protein]-S8-aminomethyldihydrolipoyllysine + CO2. Reaction R03425. No gene is listed for this step.
Step 2: [Protein]-S8-aminomethyldihydrolipoyllysine + Tetrahydrofolate <=> Dihydrolipoylprotein + 5,10-Methylenetetrahydrofolate + Ammonia (R04125, EC 2.1.2.10). Catalysed by glycine cleavage system T protein (aminomethyltransferase): HT051_12805.
Step 3: Dihydrolipoylprotein => Lipoylprotein. Dihydrolipoylprotein + NAD+ <=> Lipoylprotein + NADH + H+ (R03815, EC 1.8.1.4). Catalysed by dihydrolipoyl dehydrogenase: HT051_02240, lpdA.
Step 4: From the substrate of step 2: Glycine + Tetrahydrofolate => Ammonia + 5,10-Methylenetetrahydrofolate. Glycine + Tetrahydrofolate + NAD+ <=> 5,10-Methylenetetrahydrofolate + Ammonia + CO2 + NADH + H+ (R01221, EC 1.4.1.27). Catalysed by dihydrolipoyl dehydrogenase: HT051_02240, lpdA; glycine cleavage system T protein (aminomethyltransferase): HT051_12805.

Reaction sequence 13 (genes listed for only part of it):
Step 1: 3-Phospho-D-glycerate => 3-Phosphonooxypyruvate. Reaction R01513. No gene is listed for this step.
Step 2: 3-Phosphonooxypyruvate => O-Phospho-L-serine. O-Phospho-L-serine + 2-Oxoglutarate <=> 3-Phosphonooxypyruvate + L-Glutamate (R04173, EC 2.6.1.52). Catalysed by phosphoserine aminotransferase: HT051_04890.
Step 3: O-Phospho-L-serine => L-Serine. O-Phospho-L-serine + H2O <=> L-Serine + Orthophosphate (R00582, EC 3.1.3.3). Catalysed by phosphoserine phosphatase: HT051_05435.

Further reactions:
- Crotonoyl-CoA <=> (S)-3-Hydroxybutanoyl-CoA. (S)-3-Hydroxybutanoyl-CoA <=> Crotonoyl-CoA + H2O (R03026, EC 4.2.1.17). Catalysed by 3-hydroxyacyl-CoA dehydrogenase / enoyl-CoA hydratase / 3-hydroxybutyryl-CoA epimerase: HT051_10490.
- (S)-3-Hydroxybutanoyl-CoA <=> Acetoacetyl-CoA. (S)-3-Hydroxybutanoyl-CoA + NAD+ <=> Acetoacetyl-CoA + NADH + H+ (R01975, EC 1.1.1.35). Catalysed by 3-hydroxyacyl-CoA dehydrogenase / enoyl-CoA hydratase / 3-hydroxybutyryl-CoA epimerase: HT051_10490.
- D-Ribulose 1,5-bisphosphate => 2-Phosphoglycolate + 3-Phospho-D-glycerate. D-Ribulose 1,5-bisphosphate + Oxygen <=> 3-Phospho-D-glycerate + 2-Phosphoglycolate (R03140, EC 4.1.1.39). Catalysed by ribulose-bisphosphate carboxylase large chain: HT051_10840; ribulose-bisphosphate carboxylase small chain: HT051_10835.
- Glyoxylate + L-Glutamate => 2-Oxoglutarate + Glycine. Glycine + 2-Oxoglutarate <=> Glyoxylate + L-Glutamate (R00372, EC 2.6.1.44). Catalysed by alanine-glyoxylate transaminase / serine-glyoxylate transaminase / serine-pyruvate transaminase: HT051_02810.
- Glyoxylate => Glycine. L-Alanine + Glyoxylate <=> Pyruvate + Glycine (R00369, EC 2.6.1.44). Catalysed by alanine-glyoxylate transaminase / serine-glyoxylate transaminase / serine-pyruvate transaminase: HT051_02810.
- (S)-Malate <=> Pyruvate. (S)-Malate + NAD+ <=> Pyruvate + CO2 + NADH + H+ (R00214, EC 1.1.1.38). Catalysed by malate dehydrogenase (oxaloacetate-decarboxylating): HT051_12980.
- CO2 <=> Formylmethanofuran. Formylmethanofuran + 2 Oxidized ferredoxin + H2O <=> Methanofuran + 2 Reduced ferredoxin + CO2 + 2 H+ (R03015, EC 1.2.7.12). Catalysed by formylmethanofuran dehydrogenase subunit A: HT051_10150; formylmethanofuran dehydrogenase subunit B: HT051_10155; formylmethanofuran dehydrogenase subunit C: HT051_10140.
- Formylmethanofuran => 5-Formyl-5,6,7,8-tetrahydromethanopterin. Formylmethanofuran + 5,6,7,8-Tetrahydromethanopterin <=> Methanofuran + 5-Formyl-5,6,7,8-tetrahydromethanopterin (R03390, EC 2.3.1.101). Catalysed by formylmethanofuran--tetrahydromethanopterin N-formyltransferase: fhcD (HT051_10145).
- 5-Formyl-5,6,7,8-tetrahydromethanopterin <=> 5,10-Methenyltetrahydromethanopterin. 5,10-Methenyltetrahydromethanopterin + H2O <=> 5-Formyl-5,6,7,8-tetrahydromethanopterin + H+ (R03464, EC 3.5.4.27). Catalysed by methenyltetrahydromethanopterin cyclohydrolase: HT051_10180.
- Acetate => Acetyl-CoA. ATP + Acetate + CoA <=> AMP + Diphosphate + Acetyl-CoA (R00235, EC 6.2.1.1). Catalysed by acetyl-CoA synthetase: acs (HT051_01195).
- Formate + Tetrahydrofolate => 10-Formyltetrahydrofolate. Tetrahydrofolate + Formate + ATP <=> ADP + Orthophosphate + 10-Formyltetrahydrofolate (R00943, EC 6.3.4.3). Catalysed by formate--tetrahydrofolate ligase: HT051_02805.
- 10-Formyltetrahydrofolate => 5,10-Methenyltetrahydrofolate. 5,10-Methenyltetrahydrofolate + H2O <=> 10-Formyltetrahydrofolate + H+ (R01655, EC 3.5.4.9). Catalysed by methenyltetrahydrofolate cyclohydrolase: HT051_02825.
- 5,10-Methylenetetrahydrofolate => 5-Methyltetrahydrofolate. 5-Methyltetrahydrofolate + NAD+ <=> 5,10-Methylenetetrahydrofolate + NADH + H+ (R07168, EC 1.5.1.54). Catalysed by methylenetetrahydrofolate reductase (NADH): metF (HT051_11545).
- 3-Oxopropanoate => Acetyl-CoA. 3-Oxopropanoate + CoA + NAD+ <=> Acetyl-CoA + CO2 + NADH + H+ (R00705, EC 1.2.1.18, 1.2.1.27). Catalysed by malonate-semialdehyde dehydrogenase (acetylating) / methylmalonate-semialdehyde dehydrogenase: HT051_00195.
- 3-Oxopropanoate => Acetyl-CoA. 3-Oxopropanoate + CoA + NADP+ <=> Acetyl-CoA + CO2 + NADPH + H+ (R00706, EC 1.2.1.18). Catalysed by malonate-semialdehyde dehydrogenase (acetylating) / methylmalonate-semialdehyde dehydrogenase: HT051_00195.
- Methanol => Formaldehyde. Methanol + 2 Ferricytochrome cL <=> Formaldehyde + 2 Ferrocytochrome cL + 2 H+ (R01146, EC 1.1.2.7). Catalysed by methanol dehydrogenase (cytochrome c) subunit 1: HT051_11860; methanol dehydrogenase (cytochrome c) subunit 2: HT051_11845.
- D-Ribose 5-phosphate <=> 5-Phospho-alpha-D-ribose 1-diphosphate. ATP + D-Ribose 5-phosphate <=> AMP + 5-Phospho-alpha-D-ribose 1-diphosphate (R01049, EC 2.7.6.1). Catalysed by ribose-phosphate pyrophosphokinase: HT051_05425, HT051_05950.
- (Z)-But-2-ene-1,2,3-tricarboxylate <=> (2S,3R)-3-Hydroxybutane-1,2,3-tricarboxylate. (2S,3R)-3-Hydroxybutane-1,2,3-tricarboxylate <=> (Z)-But-2-ene-1,2,3-tricarboxylate + H2O (R04425, EC 4.2.1.99). Catalysed by aconitate hydratase A / 2-methylisocitrate dehydratase: acnA.
- Pyruvate => Acetyl-CoA. Pyruvate + CoA + NAD+ <=> Acetyl-CoA + CO2 + NADH + H+ (R00209, EC 1.2.1.104). Catalysed by pyruvate dehydrogenase E1 component subunit alpha: pdhA (HT051_08535); pyruvate dehydrogenase E1 component subunit beta: HT051_08530; pyruvate dehydrogenase E1 component: aceE (HT051_05165); dihydrolipoyl dehydrogenase: HT051_02240, lpdA; pyruvate dehydrogenase E2 component (dihydrolipoyllysine-residue acetyltransferase): aceF (HT051_05160), HT051_08520.
- (S)-3-Hydroxybutanoyl-CoA <=> Acetoacetyl-CoA. (S)-3-Hydroxybutanoyl-CoA + NADP+ <=> Acetoacetyl-CoA + NADPH + H+ (R01976, EC 1.1.1.157). Catalysed by 3-hydroxybutyryl-CoA dehydrogenase: HT051_03050.
- 2-Oxoglutarate => Succinyl-CoA. 2-Oxoglutarate + CoA + NAD+ <=> Succinyl-CoA + CO2 + NADH + H+ (R08549, EC 1.2.1.105). Catalysed by 2-oxoglutarate dehydrogenase E1 component: HT051_02250; dihydrolipoyl dehydrogenase: HT051_02240, lpdA; 2-oxoglutarate dehydrogenase E2 component (dihydrolipoamide succinyltransferase): odhB.
- alpha-D-Glucose 6-phosphate <=> beta-D-Fructose 6-phosphate (R02740, EC 5.3.1.9). Catalysed by glucose-6-phosphate isomerase: HT051_13410; transaldolase / glucose-6-phosphate isomerase: HT051_05390.
- L-Serine => Ammonia + Pyruvate. L-Serine <=> Pyruvate + Ammonia (R00220, EC 4.3.1.17). Catalysed by L-serine dehydratase: HT051_14060.
- Ammonia => Carbamoyl phosphate. ATP + Ammonia + HCO3- <=> ADP + Carbamoyl phosphate + H2O (R00150, EC 2.7.2.2). Catalysed by carbamate kinase: arcC (HT051_08235).
- Formylmethanofuran => Formate. Formylmethanofuran + H2O <=> Formate + Methanofuran (R08060, EC 1.2.7.12). Catalysed by formylmethanofuran dehydrogenase subunit A: HT051_10150; formylmethanofuran dehydrogenase subunit B: HT051_10155; formylmethanofuran dehydrogenase subunit C: HT051_10140.
- Formate => CO2. Formate + NAD+ <=> H+ + CO2 + NADH (R00519, EC 1.17.1.9). Catalysed by formate dehydrogenase: HT051_02355; formate dehydrogenase major subunit: fdhF (HT051_11735); formate dehydrogenase iron-sulfur subunit: HT051_11730; formate dehydrogenase subunit delta: HT051_11745; formate dehydrogenase subunit gamma: HT051_11725.
- 5,10-Methylenetetrahydromethanopterin => 5,10-Methenyltetrahydromethanopterin. 5,10-Methylenetetrahydromethanopterin + NADP+ <=> 5,10-Methenyltetrahydromethanopterin + NADPH (R08059, EC 1.5.1.-). Catalysed by methylene-tetrahydromethanopterin dehydrogenase: HT051_10170.
- Formaldehyde => 5,10-Methylenetetrahydromethanopterin. 5,6,7,8-Tetrahydromethanopterin + Formaldehyde <=> 5,10-Methylenetetrahydromethanopterin + H2O (R08058, EC 4.2.1.147). Catalysed by 5,6,7,8-tetrahydromethanopterin hydro-lyase: fae (HT051_03555), fae (HT051_10195).
- Links beta-D-Glucose and D-Glucono-1,5-lactone. beta-D-Glucose + NAD+ <=> D-Glucono-1,5-lactone + NADH + H+ (R01520, EC 1.1.1.47). Catalysed by glucose 1-dehydrogenase: HT051_04040.
- D-Glucono-1,5-lactone => D-Gluconic acid. D-Glucono-1,5-lactone + H2O <=> D-Gluconic acid (R01519, EC 3.1.1.17). Catalysed by gluconolactonase: HT051_04050.
- Links beta-D-Glucose and D-Glucono-1,5-lactone. beta-D-Glucose + NADP+ <=> D-Glucono-1,5-lactone + NADPH + H+ (R01521, EC 1.1.1.47). Catalysed by glucose 1-dehydrogenase: HT051_04040.

This pathway is Carbon metabolism - Methyloligella sp. GL2.
KEGG pathway metg01200
Class: Pathway map

Modules complete in this genome:
- Cysteine biosynthesis, serine => cysteine (M00021)
- Formaldehyde assimilation, serine pathway (M00346)
- Citrate cycle, first carbon oxidation, oxaloacetate => 2-oxoglutarate (M00010)
- Citrate cycle, second carbon oxidation, 2-oxoglutarate => oxaloacetate (M00011)
- Glycolysis, core module involving three-carbon compounds (M00002)
- PRPP biosynthesis, ribose-5P => PRPP (M00005)
- Glycolysis (Embden-Meyerhof pathway), glucose => pyruvate (M00001)
- Pentose phosphate pathway, non-oxidative phase, fructose-6P => ribose-5P (M00007)
- Citrate cycle (TCA cycle, Krebs cycle) (M00009)
- Propanoyl-CoA metabolism, propanoyl-CoA => succinyl-CoA (M00741)
- Phosphate acetyltransferase-acetate kinase pathway, acetyl-CoA => acetate (M00579)
- CAM (Crassulacean acid metabolism), dark (M00168)
- Pyruvate oxidation, pyruvate => acetyl-CoA (M00307)
- Reductive pentose phosphate cycle (Calvin cycle) (M00165)
